A KEGG organism pathway
Organism: Brachyspira pilosicoli B2904 (Prokaryotes > Bacteria > Spirochaetota > Brachyspira)
Derived from the reference map by orthology, which does not show that the pathway is active here.

Genes
  B2904_orf2242: phosphopyruvate hydratase [K01689; EC 4.2.1.11]
  pnp (B2904_orf2343): polynucleotide phosphorylase/polyadenylase [K00962; EC 2.7.7.8]
  B2904_orf381: exoribonuclease R [K12573; EC 3.1.13.1]
  B2904_orf515: ribonuclease R [K12573; EC 3.1.13.1]
  rho (B2904_orf360): transcription termination factor Rho [K03628]
  B2904_orf1001: metal-dependent phosphohydrolase [K18682; EC 3.1.-.-]
  B2904_orf1742: metallo-beta-lactamase family protein [K12574; EC 3.1.-.-]
  pfkA (B2904_orf467): 6-phosphofructokinase [K00850; EC 2.7.1.11]
  B2904_orf776: molecular chaperone DnaK [K04043]
  groEL (B2904_orf998): 60 kDa chaperonin [K04077; EC 5.6.1.7]

The pathway described above: RNA degradation - Brachyspira pilosicoli B2904
KEGG pathway bpj03018
Class: Genetic Information Processing > Folding, sorting and degradation
